Glycerolipid metabolism - Brevundimonas sp. LM2
KEGG pathway brl00561
Organism: Brevundimonas sp. LM2 (Prokaryotes > Bacteria > Alphaproteobacteria > Brevundimonas)
Projected from a reference pathway through KEGG orthologs, so not all of it need apply to this organism.
Class: Metabolism > Lipid metabolism

[Reactions]
* 1-Acyl-sn-glycerol 3-phosphate => Phosphatidate. Phosphatidate + CoA <=> 1-Acyl-sn-glycerol 3-phosphate + Acyl-CoA (R02241, EC 2.3.1.51). Catalysed by 1-acyl-sn-glycerol-3-phosphate acyltransferase: BZG35_03740.
* UDP-glucose => UDP-6-sulfoquinovose. UDP-glucose + Sulfite <=> UDP-6-sulfoquinovose + H2O (R05775, EC 3.13.1.1). Catalysed by UDP-sulfoquinovose synthase: BZG35_02620.
* Glycerol => sn-Glycerol 3-phosphate. ATP + Glycerol <=> ADP + sn-Glycerol 3-phosphate (R00847, EC 2.7.1.30). Catalysed by glycerol kinase: BZG35_03695.
* Acyl phosphate + sn-Glycerol 3-phosphate => 1-Acyl-sn-glycerol 3-phosphate. Acyl phosphate + sn-Glycerol 3-phosphate <=> 1-Acyl-sn-glycerol 3-phosphate + Orthophosphate (R12241, EC 2.3.1.275). Catalysed by acyl phosphate:glycerol-3-phosphate acyltransferase: BZG35_09170.
* Digalactosyl-diacylglycerol => 1,2-Diacyl-3-beta-D-galactosyl-sn-glycerol. Digalactosyl-diacylglycerol + H2O <=> 1,2-Diacyl-3-beta-D-galactosyl-sn-glycerol + D-Galactose (R04470, EC 3.2.1.22). Catalysed by alpha-galactosidase: BZG35_03125.
* 1,2-Diacyl-sn-glycerol => 1,2-Diacyl-3-alpha-D-glucosyl-sn-glycerol. UDP-glucose + 1,2-Diacyl-sn-glycerol <=> UDP + 1,2-Diacyl-3-alpha-D-glucosyl-sn-glycerol (R10850, EC 2.4.1.337). Catalysed by 1,2-diacylglycerol 3-alpha-glucosyltransferase/glucuronosyltransferase: BZG35_16055.
* D-Glycerate => 2-Phospho-D-glycerate. D-Glycerate + ATP <=> 2-Phospho-D-glycerate + ADP (R08572, EC 2.7.1.165). Catalysed by glycerate 2-kinase: BZG35_13190.
* Glycerol <=> D-Glyceraldehyde. Glycerol + NADP+ <=> D-Glyceraldehyde + NADPH + H+ (R01041, EC 1.1.1.2). Catalysed by alcohol dehydrogenase (NADP+): BZG35_00290, BZG35_04220.
* Acyl-[acyl-carrier protein] => Acyl phosphate. Acyl-[acyl-carrier protein] + Orthophosphate <=> Acyl phosphate + Acyl-carrier protein (R12240, EC 2.3.1.274). Catalysed by phosphate acyltransferase: BZG35_10365.
